Maltose and Maltodextrin Utilization in Listeria monocytogenes EGD
Subsystem of Listeria monocytogenes EGD-e SEED model (ModelSEED/ProjectNotebooks), a genome-scale metabolic model of Listeria monocytogenes EGD. It holds 4 reactions and 6 genes.

reaction | equation | compartment | EC | gene rule | PMID
Acetyl-CoA:maltose O-acetyltransferase | Acetyl-CoA + Maltose -> CoA + Acetyl-maltose | cytosol | 2.3.1.79 | peg.658 | -
Maltose:orthophosphate 1-beta-D-glucosyltransferase | Phosphate + H+ + Maltose <-> D-Glucose + beta-D-Glucose 1-phosphate | cytosol | 2.4.1.8 | peg.2112 or peg.2822 | -
alpha-D-Glucoside glucohydrolase | H2O + Maltose <-> 2 D-Glucose | cytosol | 3.2.1.20 | peg.181 and peg.182 | -
beta-D-Glucose 1-phosphate 1,6-phosphomutase | beta-D-Glucose 1-phosphate <-> beta-D-Glucose 6-phosphate | cytosol | 5.4.2.6 | peg.2820 | -